Symbiobacterium thermophilum IAM 14863 (ModelSEED/ProjectNotebooks): Amino sugar and nucleotide sugar metabolism
Organism: Symbiobacterium thermophilum IAM 14863
11 reactions and 15 genes.
The model file names no subsystems; reactions are grouped by the subsystem or pathway that their identifiers have in BiGG, VMH, KEGG or MetaCyc, so a group may be only a fragment of its pathway.

1. N-Acetyl-D-glucosamine-6-phosphate amidohydrolase (rxn01484), EC 3.5.1.25
   N-Acetyl-D-glucosamine 6-phosphate + H2O <=> Acetate + D-Glucosamine phosphate  (cytosol)
   Genes: peg_1233 or peg_577 or peg_1867

2. D-Glucosamine-6-phosphate ketol-isomerase(deaminating) (rxn00552), EC 3.5.99.6
   D-Glucosamine phosphate + H2O => NH3 + D-fructose-6-phosphate  (cytosol)
   Genes: peg_578

3. D-Glucosamine 1-phosphate 1,6-phosphomutase (rxn01485), EC 5.4.2.10
   D-Glucosamine1-phosphate <=> D-Glucosamine phosphate  (cytosol)
   Genes: peg_191

4. Acetyl-CoA:D-glucosamine-1-phosphate N-acetyltransferase (rxn03638), EC 2.3.1.157
   D-Glucosamine1-phosphate + Acetyl-CoA => CoA + N-Acetyl-D-glucosamine1-phosphate + H+  (cytosol)
   Genes: peg_3110

5. UTP:N-acetyl-alpha-D-glucosamine-1-phosphate uridylyltransferase (rxn00293), EC 2.7.7.23
   UTP + N-Acetyl-D-glucosamine1-phosphate <=> PPi + UDP-N-acetylglucosamine  (cytosol)
   Genes: peg_3110

6. UDP-N-acetyl-D-glucosamine 2-epimerase (rxn00292), EC 3.2.1.183, 5.1.3.14
   UDP-N-acetylglucosamine + H2O <=> N-Acetyl-D-mannosamine + UDP  (cytosol)
   Genes: peg_79

7. UDP-N-acetyl-D-glucosamine 4-epimerase (rxn00295), EC 5.1.3.2, 5.1.3.7
   UDP-N-acetylglucosamine <=> UDP-N-acetyl-D-galactosamine  (cytosol)
   Genes: peg_2694 or peg_1315

8. UDP-N-acetyl-D-glucosamine 2-epimerase (rxn00297), EC 5.1.3.14
   UDP-N-acetylglucosamine <=> UDP-N-acetyl-D-mannosamine  (cytosol)
   Genes: peg_79

9. Phosphoenolpyruvate:UDP-N-acetyl-D-glucosamine (rxn00461), EC 2.5.1.7
   Phosphoenolpyruvate + UDP-N-acetylglucosamine <=> Phosphate + UDP-N-acetylglucosamine enolpyruvate + H+  (cytosol)
   Genes: peg_2789 or peg_3172

10. UDP-N-acetylmuramate:NADP+ oxidoreductase (rxn02285), EC 1.1.1.158, 1.3.1.98
   NADPH + UDP-N-acetylglucosamine enolpyruvate + H+ => UDP-MurNAc + NADP  (cytosol)
   Genes: peg_1164 or peg_662

11. Hexosaminidase (rxn00016), EC 3.2.1.52
   Chitobiose + H2O <=> 2 N-Acetyl-D-glucosamine  (cytosol)
   Genes: peg_288 or peg_2390

Genes: peg_578, peg_1233, peg_577, peg_1867, peg_191, peg_3110, peg_79, peg_2694, peg_1315, peg_2789, peg_3172, peg_288, peg_2390, peg_1164, peg_662